AGORA2 Klebsiella pneumoniae hvKP1: Pentose and glucuronate interconversions
Organism: Klebsiella pneumoniae hvKP1
35 reactions and 68 genes.
Reactions are grouped by the subsystem they have in other AGORA2 strains.

1. 2,5-dioxopentanoate:NADP+ 5-oxidoreductase (25DOPOX), EC 1.2.1.3, 1.2.1.26
   2,5-Dioxopentanoate + Water + Nicotinamide adenine dinucleotide phosphate <=> 2-Oxoglutarate + 2 proton + Nicotinamide adenine dinucleotide phosphate - reduced  (cytoplasm)
   Genes: G057_RS03610

2. 2-dehydro-3-deoxy-D-pentonate aldolase (2DDPENGAL)
   2-Dehydro-3-deoxy-L-pentonate <=> glycolaldehyde + Pyruvate  (cytoplasm)
   Genes: WP_004214406.1 or WP_004181595.1

3. 2-Dehydro-3-deoxy-D-fuconate glycolaldehyde (DHDOFGA)
   2-Dehydro-3-deoxy-D-fuconate <=> (R)-lactaldehyde + Pyruvate  (cytoplasm)
   Genes: WP_004214406.1 or WP_004181595.1

4. lacaldehyde reductase (R-propane-1,2-diol forming) (LCARR), EC 1.1.1.77
   proton + (R)-lactaldehyde + Nicotinamide adenine dinucleotide - reduced <=> (R)-propane-1,2-diol + Nicotinamide adenine dinucleotide  (cytoplasm)
   Genes: WP_004210611.1 or WP_004210461.1 or G057_RS21475

5. Lacaldehyde reductase (R-propane-1,2-diol forming), NADPH (LCARRy), EC 1.1.1.21
   proton + (R)-lactaldehyde + Nicotinamide adenine dinucleotide phosphate - reduced <=> (R)-propane-1,2-diol + Nicotinamide adenine dinucleotide phosphate  (cytoplasm)
   Genes: G057_RS15720 or WP_004213141.1

6. arabinose-5-phosphate isomerase (A5PISO), EC 5.3.1.13
   D-ribulose 5-phosphate(2-) <=> D-Arabinose 5-phosphate  (cytoplasm)
   Genes: G057_RS15255

7. ATP:D-arabinose 5-phosphotransferase (ARABDPT)
   D-Arabinose + ATP <=> ADP + D-Arabinose 5-phosphate + proton  (cytoplasm)
   Genes: G057_RS20650 or G057_RS03575

8. D-arabitol dehydrogenase (ABTDG), EC 1.1.1.11
   D-Arabitol + Nicotinamide adenine dinucleotide <=> proton + Nicotinamide adenine dinucleotide - reduced + D-xylulose  (cytoplasm)
   Genes: G057_RS02090 or G057_RS02090

9. xylose isomerase (XYLI1), EC 5.3.1.5
   aldehydo-D-xylose <=> D-xylulose  (cytoplasm)
   Genes: G057_RS23155 or WP_002914200.1 or WP_002922139.1 or WP_004214334.1 or G057_RS03920 or WP_002891476.1 or WP_002884631.1 or G057_RS16770

10. L-Arabitol:NAD+ 1-oxidoreductase (ABTLOR)
   L-arabinitol + Nicotinamide adenine dinucleotide <=> L-arabinose + proton + Nicotinamide adenine dinucleotide - reduced  (cytoplasm)
   Genes: WP_004213141.1

11. L-arabinitol:NADP oxidoreductase (ABTOXy), EC 1.1.1.21
   L-arabinitol + Nicotinamide adenine dinucleotide phosphate <=> L-arabinose + proton + Nicotinamide adenine dinucleotide phosphate - reduced  (cytoplasm)
   Genes: WP_004213141.1

12. L-arabinose isomerase (ARAI), EC 5.3.1.4
   L-arabinose <=> L-Ribulose  (cytoplasm)
   Genes: G057_RS16470 or WP_004177424.1 or WP_002903312.1 or G057_RS01170 or G057_RS05655 or G057_RS22665

13. altronate hydrolase (ALTRH), EC 4.2.1.7
   D-Altronate => 2-Dehydro-3-deoxy-D-gluconate + Water  (cytoplasm)
   Genes: G057_RS21970 or WP_004210538.1

14. 2-dehydro-3-deoxygluconokinase (DDGLK), EC 2.7.1.178, 2.7.1.45
   2-Dehydro-3-deoxy-D-gluconate + ATP => 2-Dehydro-3-deoxy-D-gluconate 6-phosphate + ADP + proton  (cytoplasm)
   Genes: G057_RS18855

15. 2-deoxy-D-gluconate 3-dehydrogenase (DGC3D2)
   2-Dehydro-3-deoxy-D-gluconate + Nicotinamide adenine dinucleotide <=> 2,5-Diketo-3-deoxy-D-gluconate + proton + Nicotinamide adenine dinucleotide - reduced  (cytoplasm)
   Genes: G057_RS15470 or WP_004176511.1 or G057_RS24160 or WP_002916003.1

16. ATP:D-glucuronate 1-phosphotransferase (DGRNTPT)
   ATP + D-glucuronate <=> 1-Phospho-alpha-D-glucuronate + ADP  (cytoplasm)
   Genes: G057_RS02070

17. 2-dehydro-L-gulonate reductase (NADPH) (DHGR)
   2-Dehydro-L-gulonate + proton + Nicotinamide adenine dinucleotide phosphate - reduced <=> L-Idonate + Nicotinamide adenine dinucleotide phosphate  (cytoplasm)
   Genes: WP_002908285.1 or WP_004194026.1

18. 2-deoxy-D-gluconate 3-dehydrogenase (DOGDH)
   2-Deoxy-D-gluconate + Nicotinamide adenine dinucleotide <=> 3-Dehydro-2-deoxy-D-gluconate + proton + Nicotinamide adenine dinucleotide - reduced  (cytoplasm)
   Genes: G057_RS15470 or WP_004176511.1 or G057_RS24160 or WP_002916003.1

19. D ribose aldose ketose isomerase (DRIBI)
   D-ribose <=> D-ribulose  (cytoplasm)
   Genes: G057_RS20455

20. ribitol dehydrogenase (RBTDG), EC 1.1.1.56
   Nicotinamide adenine dinucleotide + D-ribitol <=> proton + Nicotinamide adenine dinucleotide - reduced + D-ribulose  (cytoplasm)
   Genes: G057_RS02075 or G057_RS02075

21. L-Galactono-1,4-lactone:oxygen 3-oxidoreductase (GLACOR)
   L-Galactono-1,4-lactone + O2 <=> L-ascorbate + Hydrogen peroxide + proton  (cytoplasm)
   Genes: WP_002883453.1

22. D-Galactono-1,4-lactone hydroxyacylhydrolase (GLHAH)
   gamma-D-Galactonolactone + Water <=> D-Galactonate + proton  (cytoplasm)
   Genes: WP_004212712.1

23. ATP:D-galacturonate 1-phosphotransferase (GLRNTPT)
   ATP + D-Galacturonate <=> ADP + D-Galacturonate 1-phosphate  (cytoplasm)
   Genes: WP_002912442.1

24. glucuronate isomerase (D-glucuronate) (GUI1), EC 5.3.1.12
   D-glucuronate <=> D-Fructuronate  (cytoplasm)
   Genes: G057_RS21965 or WP_002917899.1 or WP_004175272.1

25. Mannonate oxidoreductase (MANAO), EC 1.1.1.57
   D-Mannonate + Nicotinamide adenine dinucleotide <=> D-Fructuronate + proton + Nicotinamide adenine dinucleotide - reduced  (cytoplasm)
   Genes: G057_RS24380 or WP_002903726.1 or WP_004211510.1

26. glucuronate isomerase (D-galacturonate) (GUI2), EC 5.3.1.12
   D-Galacturonate <=> D-Tagaturonate  (cytoplasm)
   Genes: G057_RS21965 or WP_002917899.1 or WP_004175272.1

27. tagaturonate reductase (TAGURr), EC 1.1.1.58
   D-Altronate + Nicotinamide adenine dinucleotide <=> proton + Nicotinamide adenine dinucleotide - reduced + D-Tagaturonate  (cytoplasm)
   Genes: G057_RS01820 or WP_004214819.1

28. 3-keto-L-gulonate 6-phosphate decarboxylase (KG6PDC), EC 4.1.1.85
   3-keto-L-gulonate-6-phosphate + proton => Carbon dioxide + L-Xylulose 5-phosphate  (cytoplasm)
   Genes: G057_RS20970

29. L-ribulose-5-phosphate 3-epimerase (RB5PE)
   L-Ribulose 5-phosphate <=> L-Xylulose 5-phosphate  (cytoplasm)
   Genes: 1267897.3.2985_38.peg or 1267897.3.3033_38.peg or 1267897.3.3626_38.peg or 1267897.3.841_37.peg

30. D-mannonate hydrolyase (MNNH), EC 4.2.1.8
   D-Mannonate => 2-Dehydro-3-deoxy-D-gluconate + Water  (cytoplasm)
   Genes: WP_004211946.1 or G057_RS17545 or WP_004211522.1 or G057_RS15320 or G057_RS19185

31. ATP:D-ribulose-5-phosphate 1-phosphotransferase (PRKIN), EC 2.7.1.19
   ATP + D-ribulose 5-phosphate(2-) <=> ADP + proton + D-Ribulose 1,5-bisphosphate  (cytoplasm)
   Genes: WP_002920153.1 or G057_RS03450

32. L-ribulose-phosphate 4-epimerase (RBP4E), EC 5.1.3.4
   L-Ribulose 5-phosphate <=> D-xylulose 5-phosphate(2-)  (cytoplasm)
   Genes: WP_002888353.1 or G057_RS05775 or WP_004210668.1

33. Rhamnulokinase (RMK2), EC 2.7.1.5
   ATP + L-xylulose <=> ADP + proton + L-Xylulose 1-phosphate  (cytoplasm)
   Genes: WP_004210449.1 or G057_RS22310

34. UDP-glucose 4,6-hydro-lyase (UDP-4-dehydro-6-deoxy-D-glucose-forming) (UDPG46HL)
   UDPglucose <=> Water + UDP-4-dehydro-6-deoxy-D-glucose  (cytoplasm)
   Genes: WP_004211946.1 or WP_004211522.1 or G057_RS17545 or G057_RS15320

35. UDPglucoseNAD+ oxidoreductase (UDPGDr), EC 1.1.1.22
   Water + 2 Nicotinamide adenine dinucleotide + UDPglucose <=> 3 proton + 2 Nicotinamide adenine dinucleotide - reduced + UDP-D-glucuronate  (cytoplasm)
   Genes: G057_RS05645 or WP_004175261.1